KBase model GCF_000013405.1: Fatty acid biosynthesis
Organism: Syntrophus aciditrophicus SB
21 reactions and 14 genes.
The model file names no subsystems; reactions are grouped by the subsystem or pathway that their identifiers have in BiGG, VMH, KEGG or MetaCyc, so a group may be only a fragment of its pathway.

1. biotin-carboxyl-carrier-protein:carbon-dioxide ligase (ADP-forming) (rxn06672_c0), EC 6.3.4.14
   ATP + H2CO3 + Holo-[carboxylase] <-> ADP + Phosphate + H+ + Carboxybiotin-carboxyl-carrier protein  (cytosol)
   Genes: SYN_RS07510 and SYN_RS14510

2. [Acyl-carrier-protein] acetyltransferase (rxn05458_c0)
   CoA + H+ + hexadecanoyl-acp <-> Palmitoyl-CoA + ACP  (cytosol)
   Genes: SYN_RS14020

3. Malonyl-CoA:[acyl-carrier-protein] S-malonyltransferase (rxn05465_c0), EC 2.3.1.39, 2.3.1.85, 2.3.1.86
   H+ + Malonyl-CoA + ACP <-> CoA + Malonyl-acyl-carrierprotein-  (cytosol)
   Genes: SYN_RS14020

4. butyryl-[acyl-carrier protein]:malonyl-[acyl-carrier-protein] C-acyltransferase (decarboxylating) (rxn05346_c0), EC 2.3.1.179, 2.3.1.180, 2.3.1.41
   Butyryl-ACP + Malonyl-acyl-carrierprotein- -> CO2 + 3-Oxohexanoyl-[acp] + ACP  (cytosol)
   Genes: SYN_RS00980 and SYN_RS00905 and SYN_RS01815 and SYN_RS14050

5. (3R)-3-Hydroxyhexanoyl-[acyl-carrier-protein]:NADP+ oxidoreductase (rxn05337_c0), EC 1.1.1.100, 2.3.1.85, 2.3.1.86
   NADP + D-3-Hydroxyhexanoyl-[acp] <-> NADPH + 3-Oxohexanoyl-[acp]  (cytosol)
   Genes: SYN_RS14040 and SYN_RS14115 and SYN_RS05050

6. acetyl-CoA:[acyl-carrier-protein] S-acetyltransferase (rxn05349_c0), EC 2.3.1.179, 2.3.1.180, 2.3.1.38
   Acetyl-CoA + ACP <-> CoA + Acetyl-ACP  (cytosol)
   Genes: SYN_RS00980 and SYN_RS00905 and SYN_RS01815 and SYN_RS14050

7. Acyl-[acyl-carrier-protein]:malonyl-[acyl-carrier-protein] C-acyltransferase (decarboxylating) (rxn05347_c0), EC 2.3.1.179, 2.3.1.180, 2.3.1.41
   Malonyl-acyl-carrierprotein- + Acetyl-ACP -> CO2 + Acetoacetyl-ACP + ACP  (cytosol)
   Genes: SYN_RS00980 and SYN_RS00905 and SYN_RS01815 and SYN_RS14050

8. (3R)-3-Hydroxybutanoyl-[acyl-carrier protein]:NADP+ oxidoreductase (rxn05339_c0), EC 1.1.1.100, 2.3.1.85, 2.3.1.86
   NADP + (R)-3-Hydroxybutanoyl-[acyl-carrier protein] <-> NADPH + Acetoacetyl-ACP  (cytosol)
   Genes: SYN_RS14040 and SYN_RS14115 and SYN_RS05050

9. fatty-acyl-ACP synthase (n-C14:0ACP), mitochondrial (rxn09436_c0)
   H2O + 2 NADP + CO2 + Myristoyl-ACP + ACP -> 2 NADPH + 2 H+ + Dodecanoyl-ACP + Malonyl-acyl-carrierprotein-  (cytosol)

10. dodecanoyl-[acyl-carrier-protein]:malonyl-[acyl-carrier-protein] C-acyltransferase (decarboxylating) (rxn05345_c0), EC 2.3.1.179, 2.3.1.180, 2.3.1.41
   Dodecanoyl-ACP + Malonyl-acyl-carrierprotein- -> CO2 + 3-oxotetradecanoyl-acp + ACP  (cytosol)
   Genes: SYN_RS00980 and SYN_RS00905 and SYN_RS01815 and SYN_RS14050

11. (3R)-3-Hydroxytetradecanoyl-[acyl-carrier-protein]:NADP+ oxidoreductase (rxn05342_c0), EC 1.1.1.100, 2.3.1.85, 2.3.1.86
   NADP + HMA <-> NADPH + 3-oxotetradecanoyl-acp  (cytosol)
   Genes: SYN_RS14040 and SYN_RS14115 and SYN_RS05050

12. hexanoyl-[acyl-carrier protein]:malonyl-[acyl-carrier-protein] C-acyltransferase (decarboxylating) (rxn05350_c0), EC 2.3.1.179, 2.3.1.180, 2.3.1.41
   H+ + Hexanoyl-ACP + Malonyl-acyl-carrierprotein- -> CO2 + 3-oxooctanoyl-acp + ACP  (cytosol)
   Genes: SYN_RS00980 and SYN_RS00905 and SYN_RS01815 and SYN_RS14050

13. (3R)-3-Hydroxyoctanoyl-[acyl-carrier-protein]:NADP+ oxidoreductase (rxn05341_c0), EC 1.1.1.100, 2.3.1.85, 2.3.1.86
   NADP + (R)-3-Hydroxyoctanoyl-[acyl-carrier protein] <-> NADPH + H+ + 3-oxooctanoyl-acp  (cytosol)
   Genes: SYN_RS14040 and SYN_RS14115 and SYN_RS05050

14. Decanoyl-[acyl-carrier protein]:malonyl-[acyl-carrier-protein] C-acyltransferase (decarboxylating) (rxn05348_c0), EC 2.3.1.179, 2.3.1.180, 2.3.1.41
   Decanoyl-ACP + Malonyl-acyl-carrierprotein- -> CO2 + 3-oxododecanoyl-acp + ACP  (cytosol)
   Genes: SYN_RS00980 and SYN_RS00905 and SYN_RS01815 and SYN_RS14050

15. (3R)-3-Hydroxydodecanoyl-[acyl-carrier-protein]:NADP+ oxidoreductase (rxn05340_c0), EC 1.1.1.100, 2.3.1.85, 2.3.1.86
   NADP + D-3-Hydroxydodecanoyl-[acp] <-> NADPH + 3-oxododecanoyl-acp  (cytosol)
   Genes: SYN_RS14040 and SYN_RS14115 and SYN_RS05050

16. Tetradecanoyl-[acyl-carrier protein]:malonyl-[acyl-carrier-protein] C-acyltransferase (decarboxylating) (rxn05344_c0), EC 2.3.1.179, 2.3.1.180, 2.3.1.41
   Myristoyl-ACP + Malonyl-acyl-carrierprotein- -> CO2 + 3-oxohexadecanoyl-acp + ACP  (cytosol)
   Genes: SYN_RS00980 and SYN_RS00905 and SYN_RS01815 and SYN_RS14050

17. (3R)-3-Hydroxypalmitoyl-[acyl-carrier-protein]:NADP+ oxidoreductase (rxn05336_c0), EC 1.1.1.100, 2.3.1.85, 2.3.1.86
   NADP + R-3-hydroxypalmitoyl-acyl-carrierprotein- <-> NADPH + 3-oxohexadecanoyl-acp  (cytosol)
   Genes: SYN_RS14040 and SYN_RS14115 and SYN_RS05050

18. Octanoyl-[acyl-carrier protein]:malonyl-[acyl-carrier-protein] C-acyltransferase (decarboxylating) (rxn05343_c0), EC 2.3.1.179, 2.3.1.180, 2.3.1.41
   Octanoyl-ACP + Malonyl-acyl-carrierprotein- -> CO2 + 3-oxodecanoyl-acp + ACP  (cytosol)
   Genes: SYN_RS00980 and SYN_RS00905 and SYN_RS01815 and SYN_RS14050

19. (3R)-3-Hydroxydecanoyl-[acyl-carrier-protein]:NADP+ oxidoreductase (rxn05338_c0), EC 1.1.1.100, 2.3.1.85, 2.3.1.86
   NADP + (R)-3-Hydroxydecanoyl-[acyl-carrier protein] <-> NADPH + H+ + 3-oxodecanoyl-acp  (cytosol)
   Genes: SYN_RS14040 and SYN_RS14115 and SYN_RS05050

20. fatty-acid--CoA ligase (hexadecenoate), peroxisomal (rxn09450_c0)
   ATP + CoA + hexadecenoate -> PPi + AMP + Hexadecenoyl-CoA  (cytosol)
   Genes: SYN_RS01840 and SYN_RS12500 and SYN_RS14290 and SYN_RS12485

21. Palmitate:CoA ligase (AMP-forming) (rxn00947_c0), EC 6.2.1.3
   ATP + CoA + Palmitate -> PPi + AMP + H+ + Palmitoyl-CoA  (cytosol)
   Genes: SYN_RS01840 and SYN_RS12500 and SYN_RS14290 and SYN_RS12485

Genes: SYN_RS00980, SYN_RS00905, SYN_RS01815, SYN_RS14050, SYN_RS07510, SYN_RS14510, SYN_RS14020, SYN_RS14040, SYN_RS14115, SYN_RS05050, SYN_RS01840, SYN_RS12500, SYN_RS14290, SYN_RS12485